Streptococcus_pneumoniae_R6_SEED_model (yw595/SEED): Reactions with no subsystem (part 3 of 3)
Organism: Streptococcus pneumoniae R6
459 reactions and 313 genes.

296. 12-methyl-3-oxo-tridecanoyl-ACP:NADP+ oxidoreductase, EC 1.1.1.0
   NADPH + H+ + 12-methyl-3-oxo-tridecanoyl-ACP <-> NADP + 12-methyl-3-hydroxy-tridecanoyl-ACP  (cytosol)
   Genes: peg.381

297. 12-methyl-3-hydroxy-tridecanoyl-ACP hydro-lyase, EC 4.2.1.0
   12-methyl-3-hydroxy-tridecanoyl-ACP <-> H2O + 12-methyl-trans-tridec-2-enoyl-ACP  (cytosol)
   Genes: peg.384

298. 2,3-Dihydroxy-3-methylbutanoate:NADP+ oxidoreductase (isomerizing), EC 1.1.1.86
   NADPH + H+ + ALCTT <-> NADP + 2,3-Dihydroxy-isovalerate  (cytosol)
   Genes: peg.403

299. Gly-Cys ABC transporters, EC 3.A.1.5.-
   H2O [cytosol] + ATP [cytosol] + Gly-Cys [extracellular] -> ADP [cytosol] + Phosphate [cytosol] + Gly-Cys [cytosol]
   Genes: (peg.1190) or (peg.1381) or (peg.1702 and peg.1703 and peg.1704 and peg.1705 and peg.2196) or (peg.327)

300. GTP:cytidine 5'-phosphotransferase, EC 2.7.1.48
   GTP + Cytidine <-> GDP + CMP  (cytosol)
   Genes: peg.1089

301. L-methionine R-oxide transport via ABC system
   H2O [cytosol] + ATP [cytosol] + L-methionine R-oxide [extracellular] -> ADP [cytosol] + Phosphate [cytosol] + H+ [cytosol] + L-methionine R-oxide [cytosol]
   Genes: peg.147 and peg.149 and peg.150

302. L-Leucine-ABC transport, EC 3.6.3.22
   H2O [cytosol] + ATP [cytosol] + L-Leucine [extracellular] -> ADP [cytosol] + Phosphate [cytosol] + H+ [cytosol] + L-Leucine [cytosol]
   Genes: peg.2191 and peg.659 and peg.661 and peg.662 and peg.663

303. Undecaprenyl-diphospho-N-acetylmuramoyl-(N-acetylglucosamine)-, EC 6.3.1.2
   ATP + NH3 + Undecaprenyl-diphospho-N-acetylmuramoyl-(N-acetylglucosamine)-L-alanyl-D-glutamyl-L-lysyl-D-alanyl-D-alanine -> ADP + Phosphate + H+ + Undecaprenyl-diphospho-N-acetylmuramoyl-(N-acetylglucosamine)-L-alanyl-D-glutaminyl-L-lysyl-D-alanyl-D-alanine  (cytosol)
   Genes: peg.444

304. isopentadecanoyl-lipoteichoic acid synthesis (n=24), unlinked, D-alanine substituted
   24 ATP + 24 D-Alanine + Isopentadecanoyllipoteichoic acid (n=24), linked, unsubstituted -> 24 PPi + 24 AMP + Isopentadecanoyllipoteichoic acid (n=24), linked, D-alanine substituted  (cytosol)
   Genes: peg.1976

305. ATP:lipoate adenylyltransferase, EC 2.7.7.63
   ATP + H+ + Lipoate <-> PPi + Lipoyl-AMP  (cytosol)
   Genes: peg.1047

306. Dipeptide transport via ABC system (ala-gly), EC 3.6.3.23, 3.A.1.5.-
   H2O [cytosol] + ATP [cytosol] + L-alanylglycine [extracellular] -> ADP [cytosol] + Phosphate [cytosol] + H+ [cytosol] + L-alanylglycine [cytosol]
   Genes: (peg.1190) or (peg.1381) or (peg.1702 and peg.1703 and peg.1704 and peg.1705 and peg.2196) or (peg.327)

307. NCAIR synthetase and NCAIR mutase
   ATP + H2CO3 + AIR -> ADP + Phosphate + H+ + 5'-Phosphoribosyl-4-carboxy-5-aminoimidazole  (cytosol)
   Genes: peg.2075 and peg.2138

308. ATP synthase (four protons for one ATP), EC 3.6.3.14, 7.1.2.2
   ADP [cytosol] + Phosphate [cytosol] + 4 H+ [extracellular] <-> H2O [cytosol] + ATP [cytosol] + 3 H+ [cytosol]
   Genes: peg.1358 and peg.1359 and peg.1360 and peg.1361 and peg.1362 and peg.1363 and peg.1364 and peg.1365

309. ATP:Sedoheptulose 7-phosphate 1-phosphotransferase, EC 2.7.1.11
   ATP + Sedoheptulose7-phosphate <-> ADP + Sedoheptulose 1,7-bisphosphate  (cytosol)
   Genes: peg.796

310. L-Lysine carboxy-lyase, EC 4.1.1.18
   L-Lysine + H+ -> CO2 + Cadaverine  (cytosol)
   Genes: peg.816

311. 8-methyl-nonanoyl-ACP:malonyl-[acyl-carrier-protein] C-acyltransferase (decarboxylating), EC 2.3.1.0
   H+ + Malonyl-acyl-carrierprotein- + 8-methyl-nonanoyl-ACP -> CO2 + ACP + 10-methyl-3-oxo-undecanoyl-ACP  (cytosol)
   Genes: peg.2118 and peg.377

312. 10-methyl-3-oxo-undecanoyl-ACP:NADP+ oxidoreductase, EC 1.1.1.0
   NADPH + H+ + 10-methyl-3-oxo-undecanoyl-ACP <-> NADP + 10-methyl-3-hydroxy-undecanoyl-ACP  (cytosol)
   Genes: peg.381

313. 10-methyl-3-hydroxy-undecanoyl-ACP hydro-lyase, EC 4.2.1.0
   10-methyl-3-hydroxy-undecanoyl-ACP <-> H2O + 10-methyl-trans-undec-2-enoyl-ACP  (cytosol)
   Genes: peg.384

314. N-Ribosylnicotinamide:orthophosphate ribosyltransferase, EC 2.4.2.1
   Phosphate + N-Ribosylnicotinamide <-> Nicotinamide + Ribose 1-phosphate  (cytosol)
   Genes: (peg.734) or (peg.738)

315. Nicotinate D-ribonucleoside:orthophosphate ribosyltransferase, EC 2.4.2.1
   Phosphate + Nicotinate D-ribonucleoside <-> Niacin + Ribose 1-phosphate  (cytosol)
   Genes: (peg.734) or (peg.738)

316. O-Phospho-4-hydroxy-L-threonine phospho-lyase (adding water), EC 4.2.3.1
   H2O + 4-(Phosphonooxy)-threonine -> Phosphate + H+ + 4-Hydroxy-L-threonine  (cytosol)
   Genes: peg.1875

317. fatty-acid--CoA ligase (octadecanoate), EC 6.2.1.3
   ATP + CoA + H+ + ocdca -> PPi + AMP + strcoa  (cytosol)
   Genes: peg.966

318. glycogen synthase (ADPGlc), EC 2.4.1.21
   ADPglucose + glycogen(n-1) <-> ADP + Glycogen  (cytosol)
   Genes: peg.1032

319. Orthophosphate-ABC transport, EC 3.6.3.27, 3.A.1.7.-, 7.3.2.1
   H2O [cytosol] + ATP [cytosol] + Phosphate [extracellular] <-> ADP [cytosol] + 2 Phosphate [cytosol] + H+ [cytosol]
   Genes: (peg.1252 and peg.1253 and peg.1255 and peg.1256) or (peg.1893 and peg.1895 and peg.2190)

320. 3-Oxooctodecanoyl-ACP:malonyl-[acyl-carrier-protein] C-acyltransferase (decarboxylating), EC 2.3.1.0
   H+ + hexadecanoyl-acp + Malonyl-acyl-carrierprotein- -> CO2 + ACP + 3-Oxooctodecanoyl-ACP  (cytosol)
   Genes: peg.2118 and peg.377

321. 3-Hydroxyoctodecanoyl-ACP:NADP+ oxidoreductase, EC 1.1.1.0
   NADPH + H+ + 3-Oxooctodecanoyl-ACP <-> NADP + 3-Hydroxyoctodecanoyl-ACP  (cytosol)
   Genes: peg.381

322. trans-Octodec-2-enoyl-ACP hydro-lyase, EC 4.2.1.0
   3-Hydroxyoctodecanoyl-ACP <-> H2O + trans-Octodec-2-enoyl-ACP  (cytosol)
   Genes: peg.384

323. Dipeptide transport via ABC system (gly-met), EC 3.6.3.23, 3.A.1.5.-
   H2O [cytosol] + ATP [cytosol] + Gly-Met [extracellular] -> ADP [cytosol] + Phosphate [cytosol] + H+ [cytosol] + Gly-Met [cytosol]
   Genes: (peg.1190) or (peg.1381) or (peg.1702 and peg.1703 and peg.1704 and peg.1705 and peg.2196) or (peg.327)

324. palmitoyl-lipoteichoic acid synthesis (n=24), unlinked, D-alanine substituted
   24 ATP + 24 D-Alanine + Palmitoyllipoteichoic acid (n=24), linked, unsubstituted -> 24 PPi + 24 AMP + Palmitoyllipoteichoic acid (n=24), linked, D-alanine substituted  (cytosol)
   Genes: peg.1976

325. Uracil ion-coupled transport, EC 2.A.40.-.-
   H+ [extracellular] + Uracil [extracellular] <-> H+ [cytosol] + Uracil [cytosol]
   Genes: peg.1164

326. 4-methyl-pentanoyl-ACP:malonyl-[acyl-carrier-protein] C-acyltransferase (decarboxylating), EC 2.3.1.0
   H+ + Malonyl-acyl-carrierprotein- + 4-methyl-pentanoyl-ACP -> CO2 + ACP + 6-methyl-3-oxo-heptanoyl-ACP  (cytosol)
   Genes: peg.2118 and peg.377

327. 6-methyl-3-oxo-heptanoyl-ACP:NADP+ oxidoreductase, EC 1.1.1.0
   NADPH + H+ + 6-methyl-3-oxo-heptanoyl-ACP <-> NADP + 6-methyl-3-hydroxy-heptanoyl-ACP  (cytosol)
   Genes: peg.381

328. 6-methyl-3-hydroxy-heptanoyl-ACP hydro-lyase, EC 4.2.1.0
   6-methyl-3-hydroxy-heptanoyl-ACP <-> H2O + 6-methyl-trans-hept-2-enoyl-ACP  (cytosol)
   Genes: peg.384

329. Gly-Try ABC transporters, EC 3.A.1.5.-
   H2O [cytosol] + ATP [cytosol] + Gly-Tyr [extracellular] -> ADP [cytosol] + Phosphate [cytosol] + Gly-Tyr [cytosol]
   Genes: (peg.1190) or (peg.1381) or (peg.1702 and peg.1703 and peg.1704 and peg.1705 and peg.2196) or (peg.327)

330. mRNA synthesis
   0.7706 ATP + 0.9496 GTP + 0.5853 CTP + 0.6331 UTP <-> 2.9386 PPi + mRNA  (cytosol)
   Genes: peg.1412 and peg.1774 and peg.1851 and peg.215 and peg.2175 and peg.2303 and peg.432 and peg.478 and peg.687 and peg.979

331. UDP-N-acetyl-D-glucosamine 4-epimerase, EC 5.1.3.7
   UDP-N-acetylglucosamine <-> UDP-N-acetyl-D-galactosamine  (cytosol)
   Genes: peg.1459 and peg.1645

332. isohexadecanoyl-lipoteichoic acid synthesis (n=24), unlinked, D-alanine substituted
   24 ATP + 24 D-Alanine + Isohexadecanoyllipoteichoic acid (n=24), linked, unsubstituted -> 24 PPi + 24 AMP + Isohexadecanoyllipoteichoic acid (n=24), linked, D-alanine substituted  (cytosol)
   Genes: peg.1976

333. UTP:cytidine 5'-phosphotransferase, EC 2.7.1.48
   UTP + Cytidine <-> UDP + CMP  (cytosol)
   Genes: peg.1089

334. fatty-acid--CoA ligase (octadecenoate), EC 6.2.1.3
   ATP + CoA + H+ + octadecenoate -> PPi + AMP + Octadecenoyl-CoA  (cytosol)
   Genes: peg.966

335. FACOAL140(ISO), EC 6.2.1.3
   ATP + CoA + H+ + fa1 -> PPi + AMP + fa1coa  (cytosol)
   Genes: peg.966

336. rxn03838, EC 3.2.1.22
   H2O + Manninotriose <-> Galactose + Melibiose  (cytosol)
   Genes: peg.1711

337. Raffinose galactohydrolase, EC 3.2.1.22
   H2O + Melitose <-> Sucrose + Galactose  (cytosol)
   Genes: peg.1711

338. a-galactosidase (stachyose), EC 3.2.1.22
   H2O + Stachyose <-> Galactose + Melitose  (cytosol)
   Genes: peg.1711

339. Dipeptide transport via ABC system (ala-his), EC 3.6.3.23, 3.A.1.5.-
   H2O [cytosol] + ATP [cytosol] + Ala-His [extracellular] -> ADP [cytosol] + Phosphate [cytosol] + H+ [cytosol] + Ala-His [cytosol]
   Genes: (peg.1190) or (peg.1381) or (peg.1702 and peg.1703 and peg.1704 and peg.1705 and peg.2196) or (peg.327)

340. myristoyl-lipoteichoic acid synthesis (n=24), unlinked, D-alanine substituted
   24 ATP + 24 D-Alanine + Myristoyllipoteichoic acid (n=24), linked, unsubstituted -> 24 PPi + 24 AMP + 2 H+ + Myristoyllipoteichoic acid (n=24), linked, D-alanine substituted  (cytosol)
   Genes: peg.1976

341. Cysteine uptake, EC 3.6.3.21
   H2O [cytosol] + ATP [cytosol] + L-Cysteine [extracellular] -> ADP [cytosol] + Phosphate [cytosol] + H+ [cytosol] + L-Cysteine [cytosol]
   Genes: (peg.146) or (peg.2290)

342. Biotin ABC transporter
   H2O [cytosol] + ATP [cytosol] + BIOT [extracellular] -> ADP [cytosol] + Phosphate [cytosol] + H+ [cytosol] + BIOT [cytosol]
   Genes: peg.691

343. arginine/ornithine antiporter
   L-Arginine [extracellular] + Ornithine [cytosol] <-> L-Arginine [cytosol] + Ornithine [extracellular]
   Genes: peg.1956

344. Dipeptide transport via ABC system (gly-glu)
   H2O [cytosol] + ATP [cytosol] + gly-glu-L [extracellular] -> ADP [cytosol] + Phosphate [cytosol] + H+ [cytosol] + gly-glu-L [cytosol]
   Genes: (peg.1190) or (peg.1381) or (peg.1702 and peg.1703 and peg.1704 and peg.1705 and peg.2196) or (peg.327)

345. Spermidine-ABC transport, EC 3.6.3.31
   H2O [cytosol] + ATP [cytosol] + Spermidine [extracellular] -> ADP [cytosol] + Phosphate [cytosol] + H+ [cytosol] + Spermidine [cytosol]
   Genes: peg.1242 and peg.1243 and peg.1245 and peg.2094

346. NMN permease
   Nicotinamide ribonucleotide [extracellular] <-> Nicotinamide ribonucleotide [cytosol]
   Genes: peg.1672

347. ATP:nicotinamide-nucleotide adenylyltransferase, EC 2.7.7.18
   ATP + Nicotinamide ribonucleotide <-> NAD + PPi  (cytosol)
   Genes: peg.1590

348. Gly-Leu ABC transporters, EC 3.A.1.5.-
   H2O [cytosol] + ATP [cytosol] + Gly-Leu [extracellular] -> ADP [cytosol] + Phosphate [cytosol] + Gly-Leu [cytosol]
   Genes: (peg.1190) or (peg.1381) or (peg.1702 and peg.1703 and peg.1704 and peg.1705 and peg.2196) or (peg.327)

349. Manganese-ABC transport, EC 3.6.3.35, 3.A.1.15.-, 7.2.2.c
   H2O [cytosol] + ATP [cytosol] + Mn2+ [extracellular] -> ADP [cytosol] + Phosphate [cytosol] + Mn2+ [cytosol] + H+ [cytosol]
   Genes: peg.1491 and peg.1492 and peg.1493

350. Superoxide:superoxide oxidoreductase, EC 1.15.1.1
   2 O2- -> O2 + H2O2  (cytosol)
   Genes: peg.674

351. Lead (Pb+2) ABC transporter
   H2O [cytosol] + ATP [cytosol] + Pb [cytosol] -> ADP [cytosol] + Phosphate [cytosol] + H+ [cytosol] + Pb [extracellular]
   Genes: peg.641

352. ATP:cytidine 5'-phosphotransferase, EC 2.7.1.48
   ATP + Cytidine <-> ADP + CMP  (cytosol)
   Genes: peg.1089

353. cobalt transport in/out via permease (no H+)
   Co2+ [extracellular] -> Co2+ [cytosol]
   Genes: peg.1594 and peg.170

354. Dipeptide transport via ABC system (ala-asp), EC 3.6.3.23, 3.A.1.5.-
   H2O [cytosol] + ATP [cytosol] + ala-L-asp-L [extracellular] -> ADP [cytosol] + Phosphate [cytosol] + H+ [cytosol] + ala-L-asp-L [cytosol]
   Genes: (peg.1190) or (peg.1381) or (peg.1702 and peg.1703 and peg.1704 and peg.1705 and peg.2196) or (peg.327)

355. FACOAL160(ISO), EC 6.2.1.3
   ATP + CoA + H+ + fa6 -> PPi + AMP + fa6coa  (cytosol)
   Genes: peg.966

356. potassium transport out via proton antiport, EC 2.A.37.-.-
   H+ [extracellular] + K+ [cytosol] <-> H+ [cytosol] + K+ [extracellular]
   Genes: (peg.2277 and peg.70) or (peg.426 and peg.427)

357. maltohexaose transport via ABC system
   H2O [cytosol] + ATP [cytosol] + Maltohexaose [extracellular] -> ADP [cytosol] + Phosphate [cytosol] + H+ [cytosol] + Maltohexaose [cytosol]
   Genes: peg.1915 and peg.1916 and peg.2181

358. FACOAL150(anteiso), EC 6.2.1.3
   ATP + CoA + H+ + fa4 -> PPi + AMP + fa4coa  (cytosol)
   Genes: peg.966

359. Dipeptide transport via ABC system (cgly), EC 3.6.3.23, 3.A.1.5.-
   H2O [cytosol] + ATP [cytosol] + Cys-Gly [extracellular] -> ADP [cytosol] + Phosphate [cytosol] + H+ [cytosol] + Cys-Gly [cytosol]
   Genes: (peg.1190) or (peg.1381) or (peg.1702 and peg.1703 and peg.1704 and peg.1705 and peg.2196) or (peg.327)

360. L-Proline-ABC transport, EC 3.6.3.22
   H2O [cytosol] + ATP [cytosol] + L-Proline [extracellular] -> ADP [cytosol] + Phosphate [cytosol] + H+ [cytosol] + L-Proline [cytosol]
   Genes: peg.1675 and peg.1676

361. Maltose-ABC transport, EC 3.6.3.18, 3.6.3.19, 3.A.1.1.-
   H2O [cytosol] + ATP [cytosol] + Maltose [extracellular] -> ADP [cytosol] + Phosphate [cytosol] + H+ [cytosol] + Maltose [cytosol]
   Genes: (peg.1436) or (peg.1616 and peg.1617 and peg.1618) or (peg.1708 and peg.1709 and peg.1710) or (peg.1915 and peg.1916 and peg.2181)

362. Gly-Phe ABC transporters, EC 3.A.1.5.-
   H2O [cytosol] + ATP [cytosol] + Gly-Phe [extracellular] -> ADP [cytosol] + Phosphate [cytosol] + Gly-Phe [cytosol]
   Genes: (peg.1190) or (peg.1381) or (peg.1702 and peg.1703 and peg.1704 and peg.1705 and peg.2196) or (peg.327)

363. isotetradecanoyl-lipoteichoic acid synthesis (n=24), unlinked, D-alanine substituted
   24 ATP + 24 D-Alanine + Isotetradecanoyllipoteichoic acid (n=24), linked, unsubstituted -> 24 PPi + 24 AMP + Isotetradecanoyllipoteichoic acid (n=24), linked, D-alanine substituted  (cytosol)
   Genes: peg.1976

364. Thiamin-ABC transport, EC 7.6.2.p
   H2O [cytosol] + ATP [cytosol] + Thiamin [extracellular] -> ADP [cytosol] + Phosphate [cytosol] + H+ [cytosol] + Thiamin [cytosol]
   Genes: peg.632 and peg.633

365. fatty-acid--CoA ligase (hexadecenoate), peroxisomal, EC 6.2.1.3
   ATP + CoA + H+ + hexadecenoate -> PPi + AMP + Hexadecenoyl-CoA  (cytosol)
   Genes: peg.966

366. FACOAL150(ISO), EC 6.2.1.3
   ATP + CoA + H+ + fa3 -> PPi + AMP + fa3coa  (cytosol)
   Genes: peg.966

367. Putrescine-ABC transport, EC 3.6.3.31
   H2O [cytosol] + ATP [cytosol] + Putrescine [extracellular] -> ADP [cytosol] + Phosphate [cytosol] + H+ [cytosol] + Putrescine [cytosol]
   Genes: peg.1242 and peg.1243 and peg.1245 and peg.2094

368. Dihydrolipoamide:NAD+ oxidoreductase, EC 1.8.1.4
   NAD + Dihydrolipoamide <-> NADH + H+ + Lipoamide  (cytosol)
   Genes: peg.1048

369. 4-oxalocrotonate tautomerase, EC 5.3.2.-
   2-Hydroxymuconate <-> 4-Oxalocrotonate  (cytosol)
   Genes: peg.921

370. (S)-Dihydroorotate:oxygen oxidoreductase, EC 1.3.3.1
   O2 + S-Dihydroorotate -> H2O2 + Orotate  (cytosol)
   Genes: (peg.672) or (peg.865 and peg.866)

371. Orotidine-5'-phosphate:pyrophosphate phosphoribosyltransferase, EC 2.4.2.10
   PRPP + Orotate -> PPi + Orotidylic acid  (cytosol)
   Genes: peg.614

372. Orotidine-5'-phosphate carboxy-lyase, EC 4.1.1.23
   H+ + Orotidylic acid -> CO2 + UMP  (cytosol)
   Genes: peg.613

373. trans,trans-Farnesyl-diphosphate:isopentenyl-diphosphate, EC 2.5.1.29
   Isopentenyldiphosphate + Farnesyldiphosphate -> PPi + Geranylgeranyl diphosphate  (cytosol)
   Genes: peg.1086

374. GGTT, EC 2.5.1.81
   Isopentenyldiphosphate + Geranylgeranyl diphosphate -> PPi + pendp  (cytosol)
   Genes: peg.1086

375. PPTT, EC 2.5.1.33
   Isopentenyldiphosphate + pendp -> PPi + all-trans-Hexaprenyl diphosphate  (cytosol)
   Genes: peg.1086

376. trans-hexaprenyltranstransferase, EC 2.5.1.30
   Isopentenyldiphosphate + all-trans-Hexaprenyl diphosphate -> PPi + all-trans-Heptaprenyl diphosphate  (cytosol)
   Genes: peg.1086

377. rxn12008, EC 2.5.1.-
   Isopentenyldiphosphate + all-trans-Heptaprenyl diphosphate -> PPi + Farnesylfarnesylgeraniol  (cytosol)
   Genes: peg.1086

378. Dipeptide transport via ABC system (ala-thr), EC 3.A.1.5.-
   H2O [cytosol] + ATP [cytosol] + ala-L-Thr-L [extracellular] -> ADP [cytosol] + Phosphate [cytosol] + H+ [cytosol] + ala-L-Thr-L [cytosol]
   Genes: (peg.1190) or (peg.1381) or (peg.1702 and peg.1703 and peg.1704 and peg.1705 and peg.2196) or (peg.327)

379. 12-methyl-tridecanoyl-ACP:malonyl-[acyl-carrier-protein] C-acyltransferase (decarboxylating), EC 2.3.1.0
   H+ + Malonyl-acyl-carrierprotein- + 12-methyl-tridecanoyl-ACP -> CO2 + ACP + 14-methyl-3-oxo-pentadecanoyl-ACP  (cytosol)
   Genes: peg.2118 and peg.377

380. 14-methyl-3-oxo-pentadecanoyl-ACP:NADP+ oxidoreductase, EC 1.1.1.0
   NADPH + H+ + 14-methyl-3-oxo-pentadecanoyl-ACP <-> NADP + 14-methyl-3-hydroxy-pentadecanoyl-ACP  (cytosol)
   Genes: peg.381

381. 14-methyl-3-hydroxy-pentadecanoyl-ACP hydro-lyase, EC 4.2.1.0
   14-methyl-3-hydroxy-pentadecanoyl-ACP <-> H2O + 14-methyl-trans-pentadec-2-enoyl-ACP  (cytosol)
   Genes: peg.384

382. Potassium uptake, EC 1.A.1.-.-
   K+ [extracellular] <-> K+ [cytosol]
   Genes: peg.1595

383. adenylate kinase (Inorganic triphosphate), EC 2.7.4.3
   AMP + H+ + Triphosphate <-> ADP + PPi  (cytosol)
   Genes: peg.210

384. Carbonic acid hydro-lyase, EC 4.2.1.1
   H+ + H2CO3 <-> H2O + CO2  (cytosol)
   Genes: peg.2270

385. D-Methionine-ABC transport, EC 7.4.2.j
   H2O [cytosol] + ATP [cytosol] + D-Methionine [extracellular] -> ADP [cytosol] + Phosphate [cytosol] + H+ [cytosol] + D-Methionine [cytosol]
   Genes: peg.147 and peg.149 and peg.150

386. anteisopentadecanoyl-lipoteichoic acid synthesis (n=24), unlinked, D-alanine substituted
   24 ATP + H+ + 24 D-Alanine + Anteisopentadecanoyllipoteichoic acid (n=24), linked, unsubstituted -> 24 PPi + 24 AMP + Anteisopentadecanoyllipoteichoic acid (n=24), linked, D-alanine substituted  (cytosol)
   Genes: peg.1976

387. Dipeptide transport via ABC system (ala-glu), EC 3.A.1.5.-
   H2O [cytosol] + ATP [cytosol] + ala-L-glu-L [extracellular] -> ADP [cytosol] + Phosphate [cytosol] + H+ [cytosol] + ala-L-glu-L [cytosol]
   Genes: (peg.1190) or (peg.1381) or (peg.1702 and peg.1703 and peg.1704 and peg.1705 and peg.2196) or (peg.327)

388. Dipeptide transport via ABC system (gly-gln), EC 3.6.3.23, 3.A.1.5.-
   H2O [cytosol] + ATP [cytosol] + Gly-Gln [extracellular] -> ADP [cytosol] + Phosphate [cytosol] + H+ [cytosol] + Gly-Gln [cytosol]
   Genes: (peg.1190) or (peg.1381) or (peg.1702 and peg.1703 and peg.1704 and peg.1705 and peg.2196) or (peg.327)

389. Dipeptide transport via ABC system (gly-pro-L), EC 3.A.1.5.-
   H2O [cytosol] + ATP [cytosol] + gly-pro-L [extracellular] -> ADP [cytosol] + Phosphate [cytosol] + H+ [cytosol] + gly-pro-L [cytosol]
   Genes: (peg.1190) or (peg.1381) or (peg.1702 and peg.1703 and peg.1704 and peg.1705 and peg.2196) or (peg.327)

390. aminopeptidase
   H2O + gly-pro-L -> Glycine + H+ + L-Proline  (cytosol)
   Genes: (peg.172) or (peg.992)

391. L-Methionine ABC transport, EC 3.6.3.22
   H2O [cytosol] + ATP [cytosol] + L-Methionine [extracellular] -> ADP [cytosol] + Phosphate [cytosol] + L-Methionine [cytosol] + H+ [cytosol]
   Genes: peg.147 and peg.149 and peg.150

392. Branched chain amino acid:H+ symporter (Isoleucine)
   H+ [extracellular] + L-Isoleucine [extracellular] <-> H+ [cytosol] + L-Isoleucine [cytosol]
   Genes: peg.551

393. cadminum transport out via antiport
   H+ [extracellular] + K+ [extracellular] + Cd2+ [cytosol] <-> H+ [cytosol] + K+ [cytosol] + Cd2+ [extracellular]
   Genes: peg.1670

394. Dipeptide transport via ABC system (gly-asn), EC 3.A.1.5.-
   H2O [cytosol] + ATP [cytosol] + gly-asn-L [extracellular] -> ADP [cytosol] + Phosphate [cytosol] + H+ [cytosol] + gly-asn-L [cytosol]
   Genes: (peg.1190) or (peg.1381) or (peg.1702 and peg.1703 and peg.1704 and peg.1705 and peg.2196) or (peg.327)

395. Pyrophosphate phosphohydrolase, EC 3.6.1.1
   H2O + PPi -> 2 Phosphate + 2 H+  (cytosol)
   Genes: peg.1388

396. FACOAL170(anteiso), EC 6.2.1.3
   ATP + CoA + H+ + fa12 -> PPi + AMP + fa12coa  (cytosol)
   Genes: peg.966

397. cadmium transport out via ABC system, EC 3.6.3.3, 3.6.3.46, 3.A.3.-.-
   H2O [cytosol] + ATP [cytosol] + Cd2+ [cytosol] -> ADP [cytosol] + Phosphate [cytosol] + H+ [cytosol] + Cd2+ [extracellular]
   Genes: peg.641

398. Maltotriose transport via ABC system, EC 3.6.3.18
   H2O [cytosol] + ATP [cytosol] + Amylotriose [extracellular] -> ADP [cytosol] + Phosphate [cytosol] + H+ [cytosol] + Amylotriose [cytosol]
   Genes: peg.1915 and peg.1916 and peg.2181

399. Phosphoenolpyruvate:UDP-N-acetyl-D-glucosamine, EC 2.5.1.7
   UDP-N-acetylglucosamine + Phosphoenolpyruvate <-> Phosphate + H+ + UDP-N-acetylglucosamine enolpyruvate  (cytosol)
   Genes: peg.989

400. UDP-N-acetylmuramate:NADP+ oxidoreductase, EC 1.1.1.158, 1.3.1.98
   NADPH + H+ + UDP-N-acetylglucosamine enolpyruvate -> NADP + UDP-MurNAc  (cytosol)
   Genes: peg.2248

401. fatty-acid--CoA ligase (tetradecanoate), EC 6.2.1.3
   ATP + CoA + H+ + Myristic acid -> PPi + AMP + Myristoyl-CoA  (cytosol)
   Genes: peg.966

402. Acetoin dehydrogenase, EC 2.3.1.190
   NAD + CoA + ACTN <-> NADH + Acetyl-CoA + H+ + Acetaldehyde  (cytosol)
   Genes: peg.1048 and peg.1050 and peg.1051 and peg.2261

403. acetyl-CoA:enzyme N6-(dihydrolipoyl)lysine S-acetyltransferase, EC 2.3.1.12
   Acetyl-CoA + Dihydrolipoamide <-> CoA + S-Acetyldihydrolipoamide  (cytosol)
   Genes: peg.2261

404. Acetyl-CoA:acetyl-CoA C-acetyltransferase, EC 2.3.1.9
   2 Acetyl-CoA <-> CoA + Acetoacetyl-CoA  (cytosol)
   Genes: GAPFILLING

405. Dipeptide transport via ABC system (ala-gln), EC 3.6.3.23, 3.A.1.5.-
   H2O [cytosol] + ATP [cytosol] + Ala-Gln [extracellular] -> ADP [cytosol] + Phosphate [cytosol] + H+ [cytosol] + Ala-Gln [cytosol]
   Genes: (peg.1190) or (peg.1381) or (peg.1702 and peg.1703 and peg.1704 and peg.1705 and peg.2196) or (peg.327)

406. D-AlanineD-Alanine ligase (ADP-forming), EC 6.3.2.4
   ATP + 2 D-Alanine -> ADP + Phosphate + H+ + Ala-Ala  (cytosol)
   Genes: peg.1514

407. UDP-N-acetylmuramoyl-L-alanyl-D-glutamyl-meso-2,6-, EC 6.3.2.15
   ATP + Ala-Ala + UDP-N-acetylmuramoyl-L-alanyl-D-gamma-glutamyl-meso-2-6-diaminopimelate -> ADP + Phosphate + H+ + UDP-N-acetylmuramoyl-L-alanyl-D-glutamyl-6-carboxy-L-lysyl-D-alanyl- D-alanine  (cytosol)
   Genes: peg.1513

408. dihydoorotic acid dehydrogenase (quinone8), EC 1.3.3.1, 1.3.5.2
   S-Dihydroorotate + Ubiquinone-8 -> Orotate + Ubiquinol-8  (cytosol)
   Genes: (peg.672) or (peg.865 and peg.866)

409. riboflavin transport in/out via proton symport
   H+ [extracellular] + Riboflavin [extracellular] <-> H+ [cytosol] + Riboflavin [cytosol]
   Genes: peg.2200

410. L-Isoleucine-ABC transport, EC 3.6.3.22
   H2O [cytosol] + ATP [cytosol] + L-Isoleucine [extracellular] -> ADP [cytosol] + Phosphate [cytosol] + H+ [cytosol] + L-Isoleucine [cytosol]
   Genes: peg.2191 and peg.659 and peg.661 and peg.662 and peg.663

411. 6-methyl-heptanoyl-ACP:malonyl-[acyl-carrier-protein] C-acyltransferase (decarboxylating), EC 2.3.1.0
   H+ + Malonyl-acyl-carrierprotein- + 6-methyl-heptanoyl-ACP -> CO2 + ACP + 8-methyl-3-oxo-nonanoyl-ACP  (cytosol)
   Genes: peg.2118 and peg.377

412. 8-methyl-3-oxo-nonanoyl-ACP:NADP+ oxidoreductase, EC 1.1.1.0
   NADPH + H+ + 8-methyl-3-oxo-nonanoyl-ACP <-> NADP + 8-methyl-3-hydroxy-nonanoyl-ACP  (cytosol)
   Genes: peg.381

413. 8-methyl-3-hydroxy-nonanoyl-ACP hydro-lyase, EC 4.2.1.0
   8-methyl-3-hydroxy-nonanoyl-ACP <-> H2O + 8-methyl-trans-non-2-enoyl-ACP  (cytosol)
   Genes: peg.384

414. ATP phosphohydrolase (protein-secreting), EC 3.6.1.3
   H2O + ATP -> ADP + Phosphate + H+  (cytosol)
   Genes: none (spontaneous)

415. 2-Oxo-4-methyl-3-carboxypentanoate decarboxylation
   H+ + 2-isopropyl-3-oxosuccinate -> CO2 + 4MOP  (cytosol)
   Genes: none (spontaneous)

416. rxn04132
   H2O + 5-Hydroxyisourate -> CO2 + (R)-Allantoin  (cytosol)
   Genes: none (spontaneous)

417. rxn04133
   H2O + 5-Hydroxyisourate -> CO2 + Allantoin  (cytosol)
   Genes: none (spontaneous)

418. H2Ot5
   H2O [cytosol] -> H2O [extracellular]
   Genes: none (spontaneous)

419. CO2 transport via diffusion
   CO2 [extracellular] <-> CO2 [cytosol]
   Genes: none (spontaneous)

420. O2 transport via diffusion
   O2 [extracellular] <-> O2 [cytosol]
   Genes: none (spontaneous)

421. rxn05116
   H+ + 2-Amino-3-oxo-4-phosphonooxybutyrate -> CO2 + 3-Amino-2-oxopropyl phosphate  (cytosol)
   Genes: none (spontaneous)

422. rxn03012, EC 3.5.99.-
   L-2-Amino-6-oxopimelate -> H2O + H+ + tetrahydrodipicolinate  (cytosol)
   Genes: none (spontaneous)

423. carbamate hydro-lyase, EC 4.2.1.104
   2 H+ + Carbamate <-> CO2 + NH3  (cytosol)
   Genes: none (spontaneous)

424. L-2-amino-3-oxobutanoate decarboxylation (spontaneous)
   H+ + L-2-Amino-acetoacetate -> CO2 + Aminoacetone  (cytosol)
   Genes: none (spontaneous)

425. rxn04457
   H+ + 5-Hydroxy-2-oxo-4-ureido-2,5-dihydro-1H-imidazole-5-carboxylate -> CO2 + (R)-Allantoin  (cytosol)
   Genes: none (spontaneous)

426. rxn04456, EC 4.1.1.-
   H+ + 5-Hydroxy-2-oxo-4-ureido-2,5-dihydro-1H-imidazole-5-carboxylate -> CO2 + Allantoin  (cytosol)
   Genes: none (spontaneous)

427. 2-Aminoadipate 6-semialdehyde, EC 1.4.1.18
   2-Aminoadipate 6-semialdehyde -> H2O + H+ + delta1-Piperideine-6-L-carboxylate  (cytosol)
   Genes: none (spontaneous)

428. 6-Amino-2-oxohexanoate cyclation
   2-Oxo-6-aminocaproate -> H2O + H+ + delta1-Piperideine-2-carboxylate  (cytosol)
   Genes: none (spontaneous)

429. Urea transport via facilitate diffusion
   Urea [extracellular] <-> Urea [cytosol]
   Genes: none (spontaneous)

430. sulfate transport in via proton symport, EC 2.A.53.-.-
   Sulfate [extracellular] + H+ [extracellular] <-> Sulfate [cytosol] + H+ [cytosol]
   Genes: UNIVERSAL

431. chlorideion transport out via diffusion
   Cl- [extracellular] <-> Cl- [cytosol]
   Genes: UNIVERSAL

432. magnesium transport via ABC system, EC 3.6.3.2, 7.2.2.m
   H2O [cytosol] + ATP [cytosol] + Mg_Mg [extracellular] -> ADP [cytosol] + Phosphate [cytosol] + H+ [cytosol] + Mg_Mg [cytosol]
   Genes: UNIVERSAL

433. Fe3+-ABC transport, EC 3.6.3.30, 7.2.2.e
   H2O [cytosol] + ATP [cytosol] + fe3 [extracellular] -> ADP [cytosol] + Phosphate [cytosol] + H+ [cytosol] + fe3 [cytosol]
   Genes: UNIVERSAL

434. iron (II) transport via ABC system
   H2O [cytosol] + ATP [cytosol] + Fe2+ [extracellular] -> ADP [cytosol] + Phosphate [cytosol] + H+ [cytosol] + Fe2+ [cytosol]
   Genes: UNIVERSAL

435. stearoyl-UDP-glucosyltransferase (monoglucosyl)
   UDP-glucose + 1,2-Diacyl-sn-glycerol dioctadecanoyl <-> UDP + Monoglucosyl-1,2 distearoylglycerol  (cytosol)
   Genes: INITIALGAPFILLING

436. stearoyl-UDP-glucosyltransferase (diglucosyl)
   UDP-glucose + Monoglucosyl-1,2 distearoylglycerol <-> UDP + Diglucosyl-1,2 distearoylglycerol  (cytosol)
   Genes: INITIALGAPFILLING

437. isoheptadecanoyl-UDP-glucosyltransferase (monoglucosyl)
   UDP-glucose + 1,2-Diisoheptadecanoyl-sn-glycerol <-> UDP + Monoglucosyl-1,2 diisoheptadecanoylglycerol  (cytosol)
   Genes: INITIALGAPFILLING

438. isoheptadecanoyl-UDP-glucosyltransferase (diglucosyl)
   UDP-glucose + Monoglucosyl-1,2 diisoheptadecanoylglycerol <-> UDP + Diglucosyl-1,2 diisoheptadecanoylglycerol  (cytosol)
   Genes: INITIALGAPFILLING

439. anteisoheptadecanoyl-UDP-glucosyltransferase (monoglucosyl)
   UDP-glucose + 1,2-Dianteisoheptadecanoyl-sn-glycerol <-> UDP + Monoglucosyl-1,2 dianteisoheptadecanoylglycerol  (cytosol)
   Genes: INITIALGAPFILLING

440. anteisoheptadecanoyl-UDP-glucosyltransferase (diglucosyl)
   UDP-glucose + Monoglucosyl-1,2 dianteisoheptadecanoylglycerol <-> UDP + Diglucosyl-1,2 dianteisoheptadecanoylglycerol  (cytosol)
   Genes: INITIALGAPFILLING

441. UDP-N-acetyl-D-glucosamine 2-epimerase, EC 5.1.3.14
   UDP-N-acetylglucosamine <-> UDP-N-acetyl-D-mannosamine  (cytosol)
   Genes: GAPFILLING

442. 5,10-Methylenetetrahydrofolate:3-methyl-2-oxobutanoate, EC 2.1.2.11
   H2O + 3-Methyl-2-oxobutanoate + 5-10-Methylenetetrahydrofolate <-> Tetrahydrofolate + 2-Dehydropantoate  (cytosol)
   Genes: GAPFILLING

443. glycolaldehyde:NAD+ oxidoreductase, EC 1.2.1.21
   H2O + NAD + Glycolaldehyde <-> NADH + 2 H+ + Glycolate  (cytosol)
   Genes: GAPFILLING

444. Glycolate:NADP+ oxidoreductase, EC 1.1.1.79
   NADP + Glycolate <-> NADPH + Glyoxalate + H+  (cytosol)
   Genes: GAPFILLING

445. (S)-3-Hydroxy-3-methylglutaryl-CoA hydro-lyase, EC 4.2.1.18
   HMG-CoA <-> H2O + 3-Methylglutaconyl-CoA  (cytosol)
   Genes: GAPFILLING

446. 3-Methylcrotonoyl-CoA:carbon-dioxide ligase (ADP-forming), EC 6.4.1.4
   ATP + H2CO3 + Dimethylacryloyl-CoA <-> ADP + Phosphate + H+ + 3-Methylglutaconyl-CoA  (cytosol)
   Genes: GAPFILLING

447. LL-2,6-Diaminoheptanedioate 2-epimerase, EC 5.1.1.7
   LL-2,6-Diaminopimelate <-> meso-2,6-Diaminopimelate  (cytosol)
   Genes: GAPFILLING

448. (S)-3-methyl-2-oxopentanoate:NAD+ 2-oxidoreductase, EC 1.2.1.25
   NAD + CoA + 3MOP <-> NADH + CO2 + 2-Methylbutyryl-CoA  (cytosol)
   Genes: GAPFILLING

449. 3-Methylbutanoyl-CoA:(acceptor) 2,3-oxidoreductase, EC 1.3.99.3
   FAD + Isovaleryl-CoA <-> FADH2 + Dimethylacryloyl-CoA  (cytosol)
   Genes: GAPFILLING

450. 2-Amino-4-hydroxy-6-(erythro-1,2,3-trihydroxypropyl), EC 3.1.3.1
   3 H2O + 7,8-Dihydroneopterin 3'-triphosphate -> 3 Phosphate + 3 H+ + Dihydroneopterin  (cytosol)
   Genes: GAPFILLING

451. C180SN
   16 NADPH + 23 H+ + Acetoacetyl-ACP + 7 Malonyl-acyl-carrierprotein- -> 8 H2O + 16 NADP + 7 CO2 + 7 ACP + Octadecanoyl-ACP  (cytosol)
   Genes: GAPFILLING

452. calcium transport via ABC system, EC 3.6.3.-
   H2O [cytosol] + ATP [cytosol] + Ca2+ [extracellular] -> ADP [cytosol] + Phosphate [cytosol] + Ca2+ [cytosol] + H+ [cytosol]
   Genes: AUTOCOMPLETION

453. ZN2t4
   Zn2+ [cytosol] + H+ [extracellular] + K+ [extracellular] <-> Zn2+ [extracellular] + H+ [cytosol] + K+ [cytosol]
   Genes: peg.1670

454. Zinc-ABC transport, EC 3.A.1.15.-, 7.2.2.s
   H2O [cytosol] + ATP [cytosol] + Zn2+ [extracellular] -> ADP [cytosol] + Phosphate [cytosol] + Zn2+ [cytosol] + H+ [cytosol]
   Genes: peg.1974 and peg.2157

455. Copper transport via ABC system
   H2O [cytosol] + ATP [cytosol] + Cu2+ [extracellular] -> ADP [cytosol] + Phosphate [cytosol] + Cu2+ [cytosol] + H+ [cytosol]
   Genes: peg.641

456. Copper export via ATPase, EC 3.6.3.-, 3.6.3.4, 3.A.3.-.-
   H2O [cytosol] + ATP [cytosol] + Cu2+ [cytosol] -> ADP [cytosol] + Phosphate [cytosol] + Cu2+ [extracellular] + H+ [cytosol]
   Genes: peg.641

457. Methyltransferase, EC 2.1.1.-
   S-Adenosyl-homocysteine + H+ + 5-Methyltetrahydropteroyltri-L-glutamate <-> S-Adenosyl-L-methionine + Tetrahydropteroyltri-L-glutamate  (cytosol)
   Genes: peg.2154

458. S-adenosylmethione:2-demethylmenaquinone methyltransferase
   S-Adenosyl-L-methionine + 2-Demethylmenaquinone 8 -> S-Adenosyl-homocysteine + H+ + Menaquinone 8  (cytosol)
   Genes: peg.1435

459. dihydroorotic acid (menaquinone-8), EC 1.3.3.1
   S-Dihydroorotate + Menaquinone 8 -> Orotate + Menaquinol 8  (cytosol)
   Genes: (peg.672) or (peg.865 and peg.866)